One subsystem of AGORA2 Streptococcus pneumoniae GA47033, a genome-scale metabolic model of Streptococcus pneumoniae GA47033, version 2.01: 5 reactions and 3 genes.

1. Alanyl Aminopeptidase (Cys-Gly), EC 3.4.11.1, 3.4.11.2, 3.4.11.23, 3.4.13.-, 3.4.13.18
   L-cysteinylglycine + H2O → L-cysteine + Glycine  (cytosol)
   Genes: SPAR87_RS06160 or SPAR87_RS12020
   Rhea 28786; KEGG R00899; MetaNetX MNXR95828

2. Gamma-Glutamylcysteine Synthetase, EC 6.3.2.2
   ATP + L-cysteine + L-glutamate → ADP + gamma-L-Glutamyl-L-cysteine + H+ + phosphate  (cytosol)
   Rhea 13288; KEGG R00894; MetaNetX MNXR100074

3. Glutathione Synthetase, EC 6.3.2.3
   ATP + gamma-L-Glutamyl-L-cysteine + Glycine → ADP + Reduced glutathione + H+ + phosphate  (cytosol)
   Rhea 13560; KEGG R00497; MetaNetX MNXR100450

4. glutathione disulfide reductase, EC 1.8.1.7
   2 Reduced glutathione + NADP+ ⇌ Oxidized glutathione + H+ + NADPH  (cytosol)
   Genes: SPAR87_RS04805
   MetaNetX MNXR2826

5. Gamma-glutamyltransferase, EC 2.3.2.2
   L-cysteinylglycine + L-glutamate → Reduced glutathione + H2O  (cytosol)
   MetaNetX MNXR31648

Genes: SPAR87_RS06160, SPAR87_RS12020, SPAR87_RS04805

Subsystem: Glutathione metabolism